One subsystem of AGORA2 Staphylococcus aureus M0799, a genome-scale metabolic model of Staphylococcus aureus M0799, version 2.01: 5 reactions and 5 genes.

reaction | equation | compartment | EC | gene rule | PMID
Hydroxymethylglutaryl CoA synthase | CoA + H+ + Hydroxymethylglutaryl-CoA ⇌ Acetoacetyl-CoA + Acetyl-CoA + H2O | cytosol | 2.3.3.10 | U3I_RS07150 | -
Mevalonate Kinase (ATP) Cytosol | ATP + (R)-mevalonate → (R)-5-phosphonatomevalonate(3-) + ADP + H+ | cytosol | - | U3I_RS10940 | -
Phosphomevalonate Kinase, Cytosol | (R)-5-phosphonatomevalonate(3-) + ATP → (R)-5-Diphosphomevalonate + ADP | cytosol | - | U3I_RS10950 | -
Diphosphomevalonate Decarboxylase, Cytosol | (R)-5-Diphosphomevalonate + ATP → ADP + CO2 + Isopentenyl diphosphate + phosphate | cytosol | - | U3I_RS10945 | -
Isopentenyl-Diphosphate D-Isomerase | Isopentenyl diphosphate ⇌ Dimethylallyl diphosphate | cytosol | 5.3.3.2 | U3I_RS06170 | -

Subsystem: Squalene and cholesterol synthesis